AGORA2 Escherichia coli P0301867 3: Pyrimidine synthesis
Organism: Escherichia coli P0301867 3
23 reactions and 17 genes.

reaction | equation | compartment | EC | gene rule | PMID
CBPS: Carbamoyl-Phosphate Synthase (Glutamine-Hydrolysing) | 2 ATP + L-glutamine + H2O + Bicarbonate → 2 ADP + Carbamoyl phosphate + L-glutamate + 2 H+ + phosphate | cytosol | 6.3.5.5 | 1116067.3.92_4.peg or 1116067.3.93_1.peg | -
ASPCT: aspartate carbamoyltransferase | L-aspartate + Carbamoyl phosphate → N-Carbamoyl-L-aspartate + H+ + phosphate | cytosol | 2.1.3.2 | 1116067.3.4771_5.peg | -
DHORTS: Dihydroorotase | (S)-dihydroorotate + H2O ⇌ N-Carbamoyl-L-aspartate + H+ | cytosol | 3.5.2.3 | 1116067.3.1135_6.peg | -
CTPS2: CTP Synthase (Glutamine) | ATP + L-glutamine + H2O + UTP → ADP + CTP + L-glutamate + 2 H+ + phosphate | cytosol | 6.3.4.2 | 1116067.3.3013_19.peg | -
DHORD2: dihydoorotic acid dehydrogenase (quinone8) | (S)-dihydroorotate + Ubiquinone-8 → Orotate + Ubiquinol-8 | cytosol | 1.3.5.2 | 1116067.3.1012_7.peg | -
OROTPT: Orotidine-5-phosphate pyrophosphate phosphoribosyltransferase | Orotate + 5-Phospho-alpha-D-ribose 1-diphosphate → Orotidine 5-phosphate + Diphosphate | cytosol | 2.4.2.10 | 1116067.3.4081_13.peg | -
OMPDC: Orotidine-5-Phosphate Decarboxylase | H+ + Orotidine 5-phosphate → CO2 + UMP | cytosol | 4.1.1.23 | 1116067.3.1447_14.peg | -
DHORD5: dihydroorotic acid (menaquinone-8) | (S)-dihydroorotate + Menaquinone 8 → Menaquinol 8 + Orotate | cytosol | 1.3.5.2 | 1116067.3.1012_7.peg | -
URIK1: Uridine Kinase (ATP:Uridine) | ATP + Uridine → ADP + H+ + UMP | cytosol | 2.7.1.213, 2.7.1.48 | ECP03018673_RS11720 | -
URIK10: cytidine kinase (dCTP:Cytidine) | Cytidine + dCTP → CMP + dCDP + H+ | cytosol | 2.7.1.48 | ECP03018673_RS11720 | -
URIK11: cytidine kinase (dUTP:Cytidine) | Cytidine + dUTP → CMP + dUDP + H+ | cytosol | 2.7.1.48 | ECP03018673_RS11720 | -
URIK12: cytidine kinase (dATP:Cytidine) | Cytidine + dATP → CMP + dADP + H+ | cytosol | 2.7.1.48 | ECP03018673_RS11720 | -
URIK13: cytidine kinase (dGTP:Cytidine) | Cytidine + dGTP → CMP + dGDP + H+ | cytosol | 2.7.1.48 | ECP03018673_RS11720 | -
URIK14: cytidine kinase (dTTP:Cytidine) | Cytidine + dTTP → CMP + dTDP + H+ | cytosol | 2.7.1.48 | ECP03018673_RS11720 | -
URIK2: uridine kinase (GTP:Uridine) | GTP + Uridine → GDP + H+ + UMP | cytosol | 2.7.1.48 | ECP03018673_RS11720 | -
URIK3: uridine kinase (ITP:Uridine) | ITP(3-) + Uridine → H+ + IDP(3-) + UMP | cytosol | 2.7.1.48 | ECP03018673_RS11720 | -
URIK4: uridine kinase (UTP:Uridine) | Uridine + UTP → H+ + UDP + UMP | cytosol | 2.7.1.48 | ECP03018673_RS11720 | -
URIK5: uridine kinase (dCTP:Uridine) | dCTP + Uridine → dCDP + H+ + UMP | cytosol | 2.7.1.48 | ECP03018673_RS11720 | -
URIK6: uridine kinase (dUTP:Uridine) | dUTP + Uridine → dUDP + H+ + UMP | cytosol | 2.7.1.48 | ECP03018673_RS11720 | -
URIK7: uridine kinase (dATP:Uridine) | dATP + Uridine → dADP + H+ + UMP | cytosol | 2.7.1.48 | ECP03018673_RS11720 | -
URIK8: uridine kinase (dGTP:Uridine) | dGTP + Uridine → dGDP + H+ + UMP | cytosol | 2.7.1.48 | ECP03018673_RS11720 | -
URIK9: uridine kinase (dTTP:Uridine) | dTTP + Uridine → dTDP + H+ + UMP | cytosol | 2.7.1.48 | ECP03018673_RS11720 | -
YUMPS: yUMP synthetase | alpha-D-Ribose 5-phosphate + uracil ⇌ H2O + Pseudouridine 5-phosphate | cytosol | 4.2.1.70 | (ECP03018673_RS17905 and ECP03018673_RS13085) or (ECP03018673_RS00630 and ECP03018673_RS12315 and ECP03018673_RS07270 and ECP03018673_RS14415 and ECP03018673_RS06170 and ECP03018673_RS05920) | -